Threonine and Lysine Metabolism in Saccharomyces cerevisiae S288C
Subsystem of Results_151015_negative_control_0.25_iMM904_NADcorrected_1127_FTHFLm (tlawrence3/Tasmanian-Devil), a genome-scale metabolic model of Saccharomyces cerevisiae S288C. It holds 8 reactions and 6 genes.
The model file names no subsystems; reactions are grouped by the subsystem or pathway that their identifiers have in BiGG, VMH, KEGG or MetaCyc, so a group may be only a fragment of its pathway.

1. L aminoadipate semialdehyde dehydrogenase  NADH, EC 1.2.1.31
   L 2 Aminoadipate + ATP + H + Nicotinamide adenine dinucleotide reduced => L 2 Aminoadipate 6 semialdehyde + AMP + NAD+ + Diphosphate  (cytosol)
   Genes: LYS2 [YBR115C] and LYS5 [YGL154C]

2. Saccharopine dehydrogenase  NADP  L glutamate forming, EC 1.5.1.10, 1.5.1.9
   L 2 Aminoadipate 6 semialdehyde + L_Glutamate + H + Nicotinamide adenine dinucleotide phosphate reduced <=> H2O + NADP+ + L_Saccharopine  (cytosol)
   Genes: LYS9 [YNR050C]

3. Saccharopine dehydrogenase  NAD  L lysine forming, EC 1.5.1.7
   H2O + NAD+ + L_Saccharopine <=> 2_Oxoglutarate + H + L_Lysine + Nicotinamide adenine dinucleotide reduced  (cytosol)
   Genes: LYS1 [YIR034C]

4. 2 methylcitrate dehydratase  mitochondrial
   2 Hydroxybutane 1 2 4 tricarboxylate <=> But 1 ene 1 2 4 tricarboxylate + H2O  (mitochondrion)

5. Homoacontinate hydratase  mitochondrial, EC 4.2.1.114, 4.2.1.36
   But 1 ene 1 2 4 tricarboxylate + H2O <=> Homoisocitrate  (mitochondrion)
   Genes: LYS4 [YDR234W]

6. Homoisocitrate dehydrogenase, EC 1.1.1.155, 1.1.1.286, 1.1.1.87
   Homoisocitrate + NAD+ <=> H + Nicotinamide adenine dinucleotide reduced + Oxaloglutarate  (mitochondrion)
   Genes: LYS12 [YIL094C]

7. Non enzymatic reaction, EC 1.1.1.286, 1.1.1.87
   H + Oxaloglutarate <=> 2_Oxoadipate + CO2  (mitochondrion)

8. 2 Oxobutanoate dehydrogenase
   2_Oxobutanoate + Coenzyme_A + NAD+ => CO2 + Nicotinamide adenine dinucleotide reduced + Propanoyl_CoA  (mitochondrion)

Genes: LYS2, LYS5, LYS4, LYS12, LYS9, LYS1